Glycerophospholipid metabolism - Mycobacterium tuberculosis CTRI-2
KEGG pathway mto00564
Organism: Mycobacterium tuberculosis CTRI-2 (Prokaryotes > Bacteria > Actinomycetota > Mycobacterium)
The steps and any description are KEGG's general ones. This genome's genes are matched to them by orthology.
Class: Metabolism > Lipid metabolism

Phosphatidylethanolamine (PE) biosynthesis, PA => PS => PE (module M00093, complete in this genome)
1) Phosphatidate => CDP-diacylglycerol. CTP + Phosphatidate <=> Diphosphate + CDP-diacylglycerol (R01799, EC 2.7.7.41). Catalysed by phosphatidate cytidylyltransferase: cdsA (MTCTRI2_2937).
2) CDP-diacylglycerol => Phosphatidylserine. CDP-diacylglycerol + L-Serine <=> CMP + Phosphatidylserine (R01800, EC 2.7.8.8). Catalysed by CDP-diacylglycerol---serine O-phosphatidyltransferase: pssA (MTCTRI2_0439).
3) Phosphatidylserine => Phosphatidylethanolamine. Phosphatidylserine <=> Phosphatidylethanolamine + CO2 (R02055, EC 4.1.1.65). Catalysed by phosphatidylserine decarboxylase: psd (MTCTRI2_0440).

Further reactions
- 1,2-Diacyl-sn-glycerol => Phosphatidate. ATP + 1,2-Diacyl-sn-glycerol <=> ADP + Phosphatidate (R02240, EC 2.7.1.107). Catalysed by diacylglycerol kinase (ATP): MTCTRI2_2288.
- Phosphatidylcholine => Choline phosphate + 1,2-Diacyl-sn-glycerol. Phosphatidylcholine + H2O <=> 1,2-Diacyl-sn-glycerol + Choline phosphate (R01312, EC 3.1.4.3). Catalysed by phospholipase C: plcC (MTCTRI2_2392), plcB (MTCTRI2_2393).
- sn-Glycero-3-phosphocholine => sn-Glycerol 3-phosphate + Choline. sn-Glycero-3-phosphocholine + H2O <=> Choline + sn-Glycerol 3-phosphate (R01030, EC 3.1.4.46). Catalysed by glycerophosphoryl diester phosphodiesterase: glpQ1 (MTCTRI2_3921), glpQ2 (MTCTRI2_0323), MTCTRI2_2312.
- sn-Glycerol 3-phosphate <=> Glycerone phosphate. sn-Glycerol 3-phosphate + NAD+ <=> Glycerone phosphate + NADH + H+ (R00842, EC 1.1.1.94). Catalysed by glycerol-3-phosphate dehydrogenase (NAD(P)+): gpsA (MTCTRI2_0572), gpsA (MTCTRI2_3041).
- 1-Acyl-sn-glycerol 3-phosphate => Phosphatidate. Phosphatidate + CoA <=> 1-Acyl-sn-glycerol 3-phosphate + Acyl-CoA (R02241, EC 2.3.1.51). Catalysed by 1-acyl-sn-glycerol-3-phosphate acyltransferase: MTCTRI2_2217.
- sn-Glycerol 3-phosphate <=> Glycerone phosphate. sn-Glycerol 3-phosphate + NADP+ <=> Glycerone phosphate + NADPH + H+ (R00844, EC 1.1.1.94). Catalysed by glycerol-3-phosphate dehydrogenase (NAD(P)+): gpsA.
- sn-Glycerol 3-phosphate <=> Glycerone phosphate. sn-Glycerol 3-phosphate + FAD <=> Glycerone phosphate + FADH2 (R00848, EC 1.1.5.3). Catalysed by glycerol-3-phosphate dehydrogenase: glpD2 (MTCTRI2_3369), glpD1 (MTCTRI2_2285).
- sn-Glycerol 3-phosphate => 1-Acyl-sn-glycerol 3-phosphate. sn-Glycerol 3-phosphate + Acyl-CoA <=> 1-Acyl-sn-glycerol 3-phosphate + CoA (R00851, EC 2.3.1.15). Catalysed by glycerol-3-phosphate O-acyltransferase: plsB2 (MTCTRI2_2527), plsB1 (MTCTRI2_1593).
- Phosphatidylethanolamine => Ethanolamine phosphate + 1,2-Diacyl-sn-glycerol. Phosphatidylethanolamine + H2O <=> 1,2-Diacyl-sn-glycerol + Ethanolamine phosphate (R02052, EC 3.1.4.3). Catalysed by phospholipase C: plcC, plcB.
- sn-Glycero-3-phosphoethanolamine => Ethanolamine + sn-Glycerol 3-phosphate. sn-Glycero-3-phosphoethanolamine + H2O <=> Ethanolamine + sn-Glycerol 3-phosphate (R01470, EC 3.1.4.46). Catalysed by glycerophosphoryl diester phosphodiesterase: glpQ1, glpQ2, MTCTRI2_2312.
- CDP-diacylglycerol => Phosphatidate. CDP-diacylglycerol + H2O <=> CMP + Phosphatidate (R01797, EC 3.6.1.26). Catalysed by CDP-diacylglycerol pyrophosphatase: cdh (MTCTRI2_2324).
- CDP-diacylglycerol => Phosphatidylglycerophosphate. CDP-diacylglycerol + sn-Glycerol 3-phosphate <=> CMP + Phosphatidylglycerophosphate (R01801, EC 2.7.8.5). Catalysed by CDP-diacylglycerol---glycerol-3-phosphate 3-phosphatidyltransferase: pgsA3 (MTCTRI2_2799).
- Phosphatidylglycerol => 1,2-Diacyl-sn-glycerol + 1,2-Diacyl-sn-glycerol. Phosphatidylglycerol + H2O <=> 1,2-Diacyl-sn-glycerol + sn-Glycerol 3-phosphate (R02027, EC 3.1.4.3). Catalysed by phospholipase C: plcC, plcB.
- CDP-diacylglycerol + Phosphatidylglycerol => Cardiolipin. Phosphatidylglycerol + CDP-diacylglycerol <=> Cardiolipin + CMP (R02030, EC 2.7.8.41). Catalysed by cardiolipin synthase (CMP-forming): pgsA2 (MTCTRI2_1854).

Modules complete in this genome
- Phosphatidylethanolamine (PE) biosynthesis, PA => PS => PE (M00093)
